unknown_taxon_SEED_model (freiburgermsu/CommScores): Lysine biosynthesis
Organism: an organism or community that the file does not name
13 reactions and 30 genes.
The model file names no subsystems; reactions are grouped by the subsystem or pathway that their identifiers have in BiGG, VMH, KEGG or MetaCyc, so a group may be only a fragment of its pathway.

1. N6-Acetyl-LL-2,6-diaminoheptanedioate amidohydrolase (rxn01972_c0), EC 3.5.1.47
   H2O + N-acetyl-LL-2,6-diaminopimelate <-> Acetate + LL-2,6-Diaminopimelate  (cytosol)
   Genes: PAg3_S12_assembly.RAST.CDS.14 or PAg3_S12_assembly.RAST.CDS.14_mRNA or PAg3_S12_assembly.RAST.CDS.1703 or PAg3_S12_assembly.RAST.CDS.1703_mRNA

2. LL-2,6-Diaminoheptanedioate 2-epimerase (rxn01974_c0), EC 5.1.1.7
   LL-2,6-Diaminopimelate <-> meso-2,6-Diaminopimelate  (cytosol)
   Genes: PAg3_S12_assembly.RAST.CDS.3614 or PAg3_S12_assembly.RAST.CDS.3614_mRNA

3. UDP N acetylmuramoyl L alanyl D glutamate L meso 2 6 diaminoheptanedioate gamma ligase ADP forming (rxn02011_c0), EC 6.3.2.13
   ATP + meso-2,6-Diaminopimelate + UDP-N-acetylmuramoyl-L-alanyl-D-glutamate -> ADP + Phosphate + H+ + UDP-N-acetylmuramoyl-L-alanyl-D-gamma-glutamyl-meso-2-6-diaminopimelate  (cytosol)
   Genes: PAg3_S12_assembly.RAST.CDS.1260 or PAg3_S12_assembly.RAST.CDS.1260_mRNA

4. UDP N acetylmuramoyl L alanyl D glutamyl meso 2 6 diaminoheptanedioate D alanyl D alanine ligaseADP forming (rxn03164_c0), EC 6.3.2.10, 6.3.2.15
   ATP + Ala-Ala + UDP-N-acetylmuramoyl-L-alanyl-D-gamma-glutamyl-meso-2-6-diaminopimelate -> ADP + Phosphate + H+ + UDP-N-acetylmuramoyl-L-alanyl-D-glutamyl-6-carboxy-L-lysyl-D-alanyl- D-alanine  (cytosol)
   Genes: PAg3_S12_assembly.RAST.CDS.1261 or PAg3_S12_assembly.RAST.CDS.1261_mRNA

5. meso 2 6 diaminoheptanedioate carboxy lyase L lysine forming (rxn00313_c0), EC 4.1.1.20
   H+ + meso-2,6-Diaminopimelate -> CO2 + L-Lysine  (cytosol)
   Genes: PAg3_S12_assembly.RAST.CDS.2656 or PAg3_S12_assembly.RAST.CDS.2656_mRNA

6. N-Succinyl-LL-2,6-diaminoheptanedioate amidohydrolase (rxn01973_c0), EC 3.5.1.18
   H2O + N-Succinyl-L-2,6-diaminopimelate <-> Succinate + LL-2,6-Diaminopimelate  (cytosol)
   Genes: (PAg3_S12_assembly.RAST.CDS.3820 or PAg3_S12_assembly.RAST.CDS.3820_mRNA) or (PAg3_S12_assembly.RAST.CDS.443 or PAg3_S12_assembly.RAST.CDS.443_mRNA)

7. N Succinyl L 2 6 diaminoheptanedioate 2 oxoglutarate amino transferase (rxn03087_c0), EC 2.6.1.17
   2-Oxoglutarate + N-Succinyl-L-2,6-diaminopimelate <-> L-Glutamate + N-Succinyl-L-2-amino-6-oxopimelate  (cytosol)
   Genes: PAg3_S12_assembly.RAST.CDS.3500 or PAg3_S12_assembly.RAST.CDS.1599

8. L-aspartate-4-semialdehyde hydro-lyase [adding pyruvate and cyclizing; (2S,4S)-4-hydroxy-2,3,4,5-tetrahydrodipicolinate-forming] (rxn40037_c0), EC 4.3.3.7
   Pyruvate + L-Aspartate4-semialdehyde -> H2O + H+ + (2S,4S)-4-Hydroxy-2,3,4,5-tetrahydrodipicolinate  (cytosol)
   Genes: (PAg3_S12_assembly.RAST.CDS.549 or PAg3_S12_assembly.RAST.CDS.549_mRNA) and (PAg3_S12_assembly.RAST.CDS.1306 or PAg3_S12_assembly.RAST.CDS.1306_mRNA) and (PAg3_S12_assembly.RAST.CDS.3827 or PAg3_S12_assembly.RAST.CDS.3827_mRNA) and (PAg3_S12_assembly.RAST.CDS.4402 or PAg3_S12_assembly.RAST.CDS.4402_mRNA)

9. 2,3,4,5-tetrahydrodipicolinate:NADP+ 4-oxidoreductase (rxn39452_c0)
   H2O + NADP + tetrahydrodipicolinate <-> NADPH + H+ + (2S,4S)-4-Hydroxy-2,3,4,5-tetrahydrodipicolinate  (cytosol)
   Genes: PAg3_S12_assembly.RAST.CDS.1223 or PAg3_S12_assembly.RAST.CDS.1223_mRNA

10. 2,3,4,5-tetrahydrodipicolinate:NAD+ 4-oxidoreductase (rxn39451_c0), EC 1.17.1.8
   H2O + NAD + tetrahydrodipicolinate <-> NADH + H+ + (2S,4S)-4-Hydroxy-2,3,4,5-tetrahydrodipicolinate  (cytosol)
   Genes: PAg3_S12_assembly.RAST.CDS.1223 or PAg3_S12_assembly.RAST.CDS.1223_mRNA

11. rxn03012 (rxn03012_c0), EC 3.5.99.-
   L-2-Amino-6-oxopimelate -> H2O + H+ + tetrahydrodipicolinate  (cytosol)
   Genes: unknown gene

12. Succinyl CoA 2 3 4 5 tetrahydropyridine 2 6 dicarboxylate N succinyltransferase (rxn03031_c0), EC 2.3.1.117
   H2O + Succinyl-CoA + tetrahydrodipicolinate -> CoA + N-Succinyl-L-2-amino-6-oxopimelate  (cytosol)
   Genes: PAg3_S12_assembly.RAST.CDS.1347 or PAg3_S12_assembly.RAST.CDS.1347_mRNA

13. 2,3,4,5-Tetrahydrodipicolinate:NADP+ oxidoreductase (rxn02929_c0), EC 1.3.1.26
   NADP + tetrahydrodipicolinate <-> NADPH + H+ + Dihydrodipicolinate  (cytosol)
   Genes: PAg3_S12_assembly.RAST.CDS.1223 or PAg3_S12_assembly.RAST.CDS.1223_mRNA